One subsystem of Lreu_LR7 (Lactobacillus_reuteri_MM41A_GEM), a genome-scale metabolic model of Limosilactobacillus reuteri: 14 reactions and 23 genes.
The model file names no subsystems; reactions are grouped by the subsystem or pathway that their identifiers have in BiGG, VMH, KEGG or MetaCyc, so a group may be only a fragment of its pathway.

1. 4-aminobutyrate transaminase, EC 2.6.1.19
   4-Aminobutanoate + 2-Oxoglutarate -> L-Glutamate + Succinic semialdehyde  (cytosol)
   Genes: b2662_missing or DKZ33_08510
   Rhea 23352, 23353; KEGG R01648; MetaNetX MNXR95186

2. Acetylornithine transaminase, EC 2.6.1.11
   N2-Acetyl-L-ornithine + 2-Oxoglutarate <-> N-Acetyl-L-glutamate 5-semialdehyde + L-Glutamate  (cytosol)
   Genes: (b2662_missing or b1748_missing or b3359_missing or DKZ33_08510) or (DKZ33_05185 or DKZ33_04315)
   Rhea 18049, 18050; KEGG R02283; MetaNetX MNXR95388

3. Glutamate 5-kinase, EC 2.7.2.11
   ATP + L-Glutamate -> ADP + L-Glutamate 5-phosphate  (cytosol)
   Genes: DKZ33_02210
   Rhea 14877, 14878; KEGG R00239; MetaNetX MNXR100277

4. Glutamate-5-semialdehyde dehydrogenase, EC 1.2.1.41
   L-Glutamate 5-phosphate + H+ + NADPH -> L-Glutamate 5-semialdehyde + NADP+ + Phosphate  (cytosol)
   Genes: DKZ33_02215
   Rhea 19541, 19542; KEGG R03313; MetaNetX MNXR99896

5. L-glutamate 5-semialdehyde dehydratase (spontaneous)
   L-Glutamate 5-semialdehyde <-> 1-Pyrroline-5-carboxylate + H2O + H+  (cytosol)
   Rhea 28234, 28235; KEGG R03314; MetaNetX MNXR99897

6. Pyrroline-5-carboxylate reductase, EC 1.5.1.2
   1-Pyrroline-5-carboxylate + 2 H+ + NADPH -> NADP+ + L-Proline  (cytosol)
   Genes: DKZ33_02220
   Rhea 14109, 14110; KEGG R01251; MetaNetX MNXR102302

7. Ornithine transaminase, EC 2.6.1.13
   2-Oxoglutarate + L Ornithine <-> L-Glutamate 5-semialdehyde + L-Glutamate  (cytosol)
   Genes: DKZ33_08510

8. Succinate-semialdehyde dehydrogenase (NAD), EC 1.2.1.16, 1.2.1.24
   H2O + NAD+ + Succinic semialdehyde -> 2 H+ + NADH + Succinate  (cytosol)
   Genes: DKZ33_04090
   Rhea 13217, 13218; KEGG R00713; MetaNetX MNXR104540

9. Succinate-semialdehyde dehydrogenase (NADP), EC 1.2.1.16, 1.2.1.79
   H2O + NADP+ + Succinic semialdehyde -> 2 H+ + NADPH + Succinate  (cytosol)
   Genes: DKZ33_04090 or b2661_missing
   Rhea 13213, 13214; KEGG R00714; MetaNetX MNXR104541

10. arginine deiminase, EC 3.5.3.6
   L-Arginine + H2O -> L-Citrulline + Ammonium  (cytosol)
   Genes: DKZ33_01175

11. Argininosuccinate synthase, EC 6.3.4.5
   L-Aspartate + ATP + L-Citrulline -> AMP + N(omega)-(L-Arginino)succinate + H+ + Diphosphate  (cytosol)
   Genes: DKZ33_05025
   Rhea 10932, 10933; KEGG R01954; MetaNetX MNXR95949

12. Ornithine carbamoyltransferase, EC 2.1.3.3
   Carbamoyl phosphate + L Ornithine <-> L-Citrulline + H+ + Phosphate  (cytosol)
   Genes: b4254_missing or DKZ33_03040
   Rhea 19513, 19514; KEGG R01398; MetaNetX MNXR102137

13. Carbamoyl-phosphate synthase (glutamine-hydrolysing), EC 6.3.5.5
   2 ATP + L-Glutamine + H2O + Bicarbonate -> 2 ADP + Carbamoyl phosphate + L-Glutamate + 2 H+ + Phosphate  (cytosol)
   Genes: ((DKZ33_04815 and DKZ33_07670) or ((lp_2700_missing and DKZ33_04815) or (lp_0526_missing and lp_0527_missing))) or ((LAR_RS00435_missing and DKZ33_04815) or (DKZ33_07675 and DKZ33_07670))
   Rhea 18633, 18634; KEGG R00575; MetaNetX MNXR96485

14. Methylthioadenosine nucleosidase, EC 3.2.2.16, 3.2.2.9
   5-Methylthioadenosine + H2O -> 5-Methylthio-D-ribose + Adenine  (cytosol)
   Genes: DKZ33_00370
   Rhea 13617, 13618; KEGG R01401; MetaNetX MNXR101744

Subsystem: Arginine and proline metabolism